# Cardiolipin Biosynthesis CL(18:2(9Z,12Z)/22:5(4Z,7Z,10Z,13Z,16Z)/20:4(5Z,8Z,11Z,14Z)/18:2(9Z,12Z)) (SMP0071894, PW072910)

Organism: Mus musculus
Category: Metabolic

## Summary
Cardiolipin (CL) is an important component of the inner mitochondrial membrane where it constitutes about 20% of the total lipid composition. It is essential for the optimal function of numerous enzymes that are involved in mitochondrial energy metabolism (Wikipedia). Cardiolipin biosynthesis occurs mainly in the mitochondria, but there also exists an alternative synthesis route for CDP-diacylglycerol that takes place in the endoplasmic reticulum. This second route may supplement this pathway. All membrane-localized enzymes are coloured dark green in the image. First, dihydroxyacetone phosphate (or glycerone phosphate) from glycolysis is used by the cytosolic enzyme glycerol-3-phosphate dehydrogenase [NAD(+)] to synthesize sn-glycerol 3-phosphate. Second, the mitochondrial outer membrane enzyme glycerol-3-phosphate acyltransferase esterifies an acyl-group to the sn-1 position of sn-glycerol 3-phosphate to form 1-acyl-sn-glycerol 3-phosphate (lysophosphatidic acid or LPA). Third, the enzyme 1-acyl-sn-glycerol-3-phosphate acyltransferase converts LPA into phosphatidic acid (PA or 1,2-diacyl-sn-glycerol 3-phosphate) by esterifying an acyl-group to the sn-2 position of the glycerol backbone. PA is then transferred to the inner mitochondrial membrane to continue cardiolipin synthesis. Fourth, magnesium-dependent phosphatidate cytidylyltransferase catalyzes the conversion of PA into CDP-diacylglycerol. Fifth, CDP-diacylglycerol--glycerol-3-phosphate 3-phosphatidyltransferase synthesizes phosphatidylglycerophosphate (PGP). Sixth, phosphatidylglycerophosphatase and protein-tyrosine phosphatase dephosphorylates PGP to form phosphatidylglycerol (PG). Last, cardiolipin synthase catalyzes the synthesis of cardiolipin by transferring a phosphatidyl group from a second CDP-diacylglycerol to PG. It requires a divalent metal cation cofactor.

## Proteins
Glycerol-3-phosphate acyltransferase 1, mitochondrial (Gpam, Q61586); Phosphatidylglycerophosphatase and protein-tyrosine phosphatase 1 (Ptpmt1, Q66GT5); CDP-diacylglycerol--glycerol-3-phosphate 3-phosphatidyltransferase, mitochondrial (Pgs1, Q8BHF7); Phosphatidate cytidylyltransferase 2 (Cds2, Q99L43); 1-acyl-sn-glycerol-3-phosphate acyltransferase epsilon (Agpat5, Q9D1E8); Cardiolipin synthase (CMP-forming) (Crls1, Q80ZM8); Glycerol-3-phosphate dehydrogenase [NAD(+)], cytoplasmic (Gpd1, P13707)

## Metabolites
CDP-DG(18:2(9Z,12Z)/22:5(4Z,7Z,10Z,13Z,16Z)); CDP-DG(20:4(5Z,8Z,11Z,14Z)/18:2(9Z,12Z)); CL(18:2(9Z,12Z)/22:5(4Z,7Z,10Z,13Z,16Z)/20:4(5Z,8Z,11Z,14Z)/18:2(9Z,12Z)); Coenzyme A; Cytidine monophosphate; Cytidine triphosphate; Dihydroxyacetone phosphate; Glycerol 3-phosphate; Hydrogen Ion; LPA(18:2(9Z,12Z)/0:0); Linoleoyl-CoA; NAD; NADH; Osbondoyl-CoA; PA(18:2(9Z,12Z)/22:5(4Z,7Z,10Z,13Z,16Z)); PG(18:2(9Z,12Z)/22:5(4Z,7Z,10Z,13Z,16Z)); PGP(18:2(9Z,12Z)/22:5(4Z,7Z,10Z,13Z,16Z)); Phosphate; Pyrophosphate; Water

## Steps
1. NADH + Dihydroxyacetone phosphate + Hydrogen Ion => NAD + Glycerol 3-phosphate; enzyme: Glycerol-3-phosphate dehydrogenase [NAD(+)], cytoplasmic (Gpd1)
2. Linoleoyl-CoA + Glycerol 3-phosphate => Coenzyme A + LPA(18:2(9Z,12Z)/0:0); enzyme: Glycerol-3-phosphate acyltransferase 1, mitochondrial (Gpam)
3. Osbondoyl-CoA + LPA(18:2(9Z,12Z)/0:0) => Coenzyme A + PA(18:2(9Z,12Z)/22:5(4Z,7Z,10Z,13Z,16Z)); enzyme: 1-acyl-sn-glycerol-3-phosphate acyltransferase epsilon (Agpat5)
4. Transport: PA(18:2(9Z,12Z)/22:5(4Z,7Z,10Z,13Z,16Z)) [Mitochondrial Outer Membrane] => PA(18:2(9Z,12Z)/22:5(4Z,7Z,10Z,13Z,16Z)) [Mitochondrial Inner Membrane]
5. PA(18:2(9Z,12Z)/22:5(4Z,7Z,10Z,13Z,16Z)) + Cytidine triphosphate => CDP-DG(18:2(9Z,12Z)/22:5(4Z,7Z,10Z,13Z,16Z)) + Pyrophosphate; enzyme: Phosphatidate cytidylyltransferase 2 (Cds2); EC 2.7.7.41
6. CDP-DG(18:2(9Z,12Z)/22:5(4Z,7Z,10Z,13Z,16Z)) + Glycerol 3-phosphate => Cytidine monophosphate + PGP(18:2(9Z,12Z)/22:5(4Z,7Z,10Z,13Z,16Z)); enzyme: CDP-diacylglycerol--glycerol-3-phosphate 3-phosphatidyltransferase, mitochondrial (Pgs1); EC 2.7.8.5
7. Water + PGP(18:2(9Z,12Z)/22:5(4Z,7Z,10Z,13Z,16Z)) => PG(18:2(9Z,12Z)/22:5(4Z,7Z,10Z,13Z,16Z)) + Phosphate; enzyme: Phosphatidylglycerophosphatase and protein-tyrosine phosphatase 1 (Ptpmt1)
8. PG(18:2(9Z,12Z)/22:5(4Z,7Z,10Z,13Z,16Z)) + CDP-DG(20:4(5Z,8Z,11Z,14Z)/18:2(9Z,12Z)) => Cytidine monophosphate + CL(18:2(9Z,12Z)/22:5(4Z,7Z,10Z,13Z,16Z)/20:4(5Z,8Z,11Z,14Z)/18:2(9Z,12Z)); enzyme: Cardiolipin synthase (CMP-forming) (Crls1)

## Linked pathways
Glycolysis via Dihydroxyacetone phosphate